1950516.0 (lanl/friendlyNets): Glyoxylate and dicarboxylate metabolism
Organism: Bacteroidales bacterium UBA3764
5 reactions and 5 genes.
The model file names no subsystems; reactions are grouped by the subsystem or pathway that their identifiers have in BiGG, VMH, KEGG or MetaCyc, so a group may be only a fragment of its pathway.

reaction | equation | compartment | EC | gene rule | PMID
hydroxypyruvate aldose-ketose-isomerase | Hydroxypyruvate ⇌ Tartronate semialdehyde | cytosol | 5.3.1.22 | MDA3821048.1 | -
hydrogen-peroxide:hydrogen-peroxide oxidoreductase | 2 H2O + O2 → 2 H2O2 | cytosol | 1.11.1.21, 1.11.1.6 | MDA3822218.1 | -
4-hydroxy-2-oxoglutarate glyoxylate-lyase (pyruvate-forming) | 4-Hydroxy-2-oxoglutarate ⇌ Pyruvate + Glyoxalate | cytosol | 4.1.3.16, 4.1.3.42 | MDA3822013.1 and MDA3822013.1 | -
Formate:NAD+ oxidoreductase | NAD + Formate → NADH + CO2 | cytosol | 1.17.1.9, 1.2.1.2 | MDA3821854.1 | -
2-Phosphoglycolate phosphohydrolase | 2-Phosphoglycolate + H2O → Glycolate + Phosphate | cytosol | 3.1.3.18 | MDA3822177.1 | -

Genes: MDA3821048.1, MDA3822218.1, MDA3822013.1, MDA3821854.1, MDA3822177.1